376_genome (pavan-kumar-s/community_modelling): guanosine deoxyribonucleotides de novo biosynthesis I
Organism: an organism or community that the file does not name
17 reactions and 1 gene.

- ATP + 2'-Deoxy-5-hydroxymethylcytidine-5'-diphosphate <=> ADP + 2'-Deoxy-5-hydroxymethylcytidine-5'-triphosphate in the cytosol. ATP:2'-deoxy-5-hydroxymethylcytidine-5'-diphosphate phosphotransferase (EC 2.7.4.6), encoded by NODE_10_151721_151263.
- ATP + UDP <=> ADP + UTP in the cytosol. ATP:UDP phosphotransferase (EC 2.7.4.6), encoded by NODE_10_151721_151263.
- ATP + GDP <=> ADP + GTP in the cytosol. ATP:GDP phosphotransferase (EC 2.7.4.6), encoded by NODE_10_151721_151263.
- ATP + NDP <=> ADP + NTP in the cytosol. ATP:nucleoside-diphosphate phosphotransferase (EC 2.7.4.6), encoded by NODE_10_151721_151263.
- ATP + CDP <=> ADP + CTP in the cytosol. ATP:CDP phosphotransferase (EC 2.7.4.6), encoded by NODE_10_151721_151263.
- ATP + IDP <=> ADP + ITP in the cytosol. ATP:IDP phosphotransferase (EC 2.7.4.6), encoded by NODE_10_151721_151263.
- ATP + dTDP <=> ADP + TTP in the cytosol. ATP:dTDP phosphotransferase (EC 2.7.4.6), encoded by NODE_10_151721_151263.
- ATP + dIDP <=> ADP + dITP in the cytosol. ATP:dIDP phosphotransferase (EC 2.7.4.6), encoded by NODE_10_151721_151263.
- ATP + dADP <=> ADP + dATP in the cytosol. ATP:dADP phosphotransferase (EC 2.7.4.6), encoded by NODE_10_151721_151263.
- ATP + dGDP <=> ADP + dGTP in the cytosol. ATP:dGDP phosphotransferase (EC 2.7.4.6), encoded by NODE_10_151721_151263.
- ATP + dCDP <=> ADP + dCTP in the cytosol. ATP:dCDP phosphotransferase (EC 2.7.4.6), encoded by NODE_10_151721_151263.
- ATP + dUDP <=> ADP + dUTP in the cytosol. ATP:dUDP phosphotransferase (EC 2.7.4.6), encoded by NODE_10_151721_151263.
- ADP + trdrd => H2O + dADP + trdox in the cytosol. 2'-Deoxyadenosine 5'-diphosphate:oxidized-thioredoxin 2'-oxidoreductase (EC 1.17.4.1), no gene assigned.
- H2O + trdox + 2'-Deoxyribonucleoside diphosphate <=> trdrd + Ribonucleoside diphosphate in the cytosol. 2'-Deoxyribonucleoside diphosphate:oxidized-thioredoxin 2'-oxidoreductase (EC 1.17.4.1), no gene assigned.
- GDP + trdrd => H2O + dGDP + trdox in the cytosol. 2'-Deoxyguanosine 5'-diphosphate:oxidized-thioredoxin 2'-oxidoreductase (EC 1.17.4.1), no gene assigned.
- UDP + trdrd => H2O + dUDP + trdox in the cytosol. 2'-Deoxyuridine 5'-diphosphate:oxidized-thioredoxin 2'-oxidoreductase (EC 1.17.4.1), no gene assigned.
- CDP + trdrd => H2O + dCDP + trdox in the cytosol. 2'-Deoxycytidine diphosphate:oxidized-thioredoxin 2'-oxidoreductase (EC 1.17.4.1), no gene assigned.